One subsystem of Path2Models BMID000000140954, a genome-scale metabolic model of Anaplasma marginale (strain Florida): 2 reactions and 2 genes.
The model assigns no subsystems; reactions are grouped by the KEGG pathway of their KEGG reaction, so a group may be only a fragment of its pathway. Arrows are two-way because the pipeline did not curate directions.

1. malonyl-CoA carboxy-lyase (acetyl-CoA-forming), EC 4.1.1.9
   H(+) + malonyl-CoA(5-) ⇌ CO(2) + acetyl-CoA(4-)  (intracellular)
   Genes: AMF_RS06635 [AMF_311]

2. (R)-Pantoate:beta-alanine ligase (AMP-forming), EC 6.3.2.1
   H(+) + diphosphate(3-) + AMP + (R)-pantothenate ⇌ beta-alanine zwitterion + ATP + (R)-pantoate  (intracellular)
   Genes: panC [AMF_823]

Subsystem: beta-Alanine metabolism